Sulfur Metabolism (SMP0644864)

Organism: Bacteroides finegoldii DSM 17565
Category: Metabolite Pathway / Metabolic
Propagated by homology from SMP0000939

Summary
The sulfur metabolism pathway starts in three possible ways. The first is the uptake of sulfate through an active transport reaction via a sulfate transport system containing an ATP-binding protein which hydrolyses ATP. Sulfate is converted by the sulfate adenylyltransferase enzymatic complex to adenosine phosphosulfate through the addition of adenine from a molecule of ATP, along with one phosphate group. Adenosine phosphosulfate is further converted to phoaphoadenosine phosphosulfate through an ATP hydrolysis and dehydrogenation reaction by the adenylyl-sulfate kinase. Phoaphoadenosine phosphosulfate is finally dehydrogenated and converted to sulfite by phosphoadenosine phosphosulfate reductase. This reaction requires magnesium, and adenosine 3',5'-diphosphate is the bi-product. A thioredoxin is also oxidized. Sulfite can also be produced from the dehydrogenation of cyanide along with the conversion of thiosulfate to thiocyanate by the thiosulfate sulfurtransferase enzymatic complex. Sulfite next undergoes a series of reactions that lead to the production of pyruvic acid, which is a precursor for pathways such as gluconeogenesis. The first reaction in this series is the conversion of sulfite to hydrogen sulfide through hygrogenation and the deoxygenation of sulfite to form a water molecule. The reaction is catalyzed by the sulfite reductase [NADPH] flavoprotein alpha and beta components. Siroheme, 4Fe-4S, flavin mononucleotide, and FAD function as cofactors or prosthetic groups. Hydrogen sulfide next undergoes dehydrogenation in a reversible reaction to form L-Cysteine and acetic acid, via the cysteine synthase complex and the coenzyme pyridoxal 5'-phosphate. L-Cysteine is dehydrogenated and converted to 2-aminoacrylic acid (a bronsted acid) and hydrogen sulfide(which may be reused) by a larger enzymatic complex composed of cysteine synthase A/B, protein malY, cystathionine-β-lyase, and tryptophanase, along with the coenzyme pyridoxal 5'-phosphate. 2-aminoacrylic acid isomerizes to 2-iminopropanoate, which along with a water molecule and a hydrogen ion is lastly converted to pyruvic acid and ammonium in a spontaneous fashion. The second possible initial starting point for sulfur metabolism is the import of taurine(an alternate sulfur source) into the cytoplasm via the taurine ABC transporter complex. Taurine, oxoglutaric acid, and oxygen are converted to sulfite by the alpha-ketoglutarate-dependent taurine dioxygenase. Carbon dioxide, succinic acid, and aminoacetaldehyde are bi-products of this reaction. Sulfite next enters pyruvic acid synthesis as already described. The third variant of sulfur metabolism starts with the import of an alkyl sulfate into the cytoplasm via an aliphatic sulfonate ABC transporter complex which hydrolyses ATP. The alkyl sulfate is dehydrogenated and along with oxygen is converted to sulfite and an aldehyde by the FMNH2-dependent alkanesulfonate monooxygenase enzyme. Water and flavin mononucleotide(which is used in a subsequent reaction as a prosthetic group) are also produced. Sulfite is next converted to pyruvic acid by the process already described.